A KEGG organism pathway
Organism: Tuwongella immobilis (Prokaryotes > Bacteria > Planctomycetota > Tuwongella)
Genes are placed on KEGG's reference pathway by orthology. The organism may not use every step.
Only part of this genome's gene assignments is listed here.

Reaction sequence 1
(1) Glycerone phosphate <=> D-Glyceraldehyde 3-phosphate. D-Glyceraldehyde 3-phosphate <=> Glycerone phosphate (R01015, EC 5.3.1.1). Catalysed by triosephosphate isomerase (TIM): GMBLW1_50110.
(2) D-Glyceraldehyde 3-phosphate <=> 3-Phospho-D-glyceroyl phosphate. D-Glyceraldehyde 3-phosphate + Orthophosphate + NAD+ <=> 3-Phospho-D-glyceroyl phosphate + NADH + H+ (R01061, EC 1.2.1.12). Catalysed by glyceraldehyde 3-phosphate dehydrogenase (phosphorylating): GMBLW1_19900.
(3) 3-Phospho-D-glyceroyl phosphate <=> 3-Phospho-D-glycerate. ATP + 3-Phospho-D-glycerate <=> ADP + 3-Phospho-D-glyceroyl phosphate (R01512, EC 2.7.2.3). Catalysed by phosphoglycerate kinase: GMBLW1_19890.
(4) 3-Phospho-D-glycerate <=> 2-Phospho-D-glycerate. 2-Phospho-D-glycerate <=> 3-Phospho-D-glycerate (R01518, EC 5.4.2.11, 5.4.2.12). Catalysed by 2,3-bisphosphoglycerate-dependent phosphoglycerate mutase: GMBLW1_48200; 2,3-bisphosphoglycerate-dependent phosphoglycerate mutase: GMBLW1_16940; 2,3-bisphosphoglycerate-independent phosphoglycerate mutase: GMBLW1_45950.
(5) 2-Phospho-D-glycerate <=> Phosphoenolpyruvate. 2-Phospho-D-glycerate <=> Phosphoenolpyruvate + H2O (R00658, EC 4.2.1.11). Catalysed by enolase 1/2/3: GMBLW1_09520.
(6) Phosphoenolpyruvate => Pyruvate. ATP + Pyruvate <=> ADP + Phosphoenolpyruvate (R00200, EC 2.7.1.40). Catalysed by pyruvate kinase: GMBLW1_37160.

Reaction sequence 2 (genes listed for only part of it)
(1) 2-Oxoglutarate + Enzyme N6-(lipoyl)lysine => [Dihydrolipoyllysine-residue succinyltransferase] S-succinyldihydrolipoyllysine. Reaction R00621 then R03316 or R01700.
(2) [Dihydrolipoyllysine-residue succinyltransferase] S-succinyldihydrolipoyllysine => Succinyl-CoA + Enzyme N6-(dihydrolipoyl)lysine. Reaction R02570.
(3) Enzyme N6-(dihydrolipoyl)lysine => Enzyme N6-(lipoyl)lysine. Enzyme N6-(dihydrolipoyl)lysine + NAD+ <=> Enzyme N6-(lipoyl)lysine + NADH + H+ (R07618, EC 1.8.1.4). Catalysed by dihydrolipoyl dehydrogenase: GMBLW1_06560, GMBLW1_45090.
Alternative to steps 1-2: 2-Oxoglutarate <=> Succinyl-CoA. 2 Reduced ferredoxin + Succinyl-CoA + CO2 + 2 H+ <=> 2 Oxidized ferredoxin + 2-Oxoglutarate + CoA (R01197, EC 1.2.7.11, 1.2.7.3). Catalysed by 2-oxoglutarate/2-oxoacid ferredoxin oxidoreductase subunit alpha: GMBLW1_16360; 2-oxoglutarate/2-oxoacid ferredoxin oxidoreductase subunit beta: GMBLW1_16350.
(4) Succinyl-CoA <=> Succinate. ATP + Succinate + CoA <=> ADP + Orthophosphate + Succinyl-CoA (R00405, EC 6.2.1.5). Catalysed by succinyl-CoA synthetase alpha subunit: GMBLW1_43850.
(5) Succinate <=> Fumarate. Quinone + Succinate <=> Hydroquinone + Fumarate (R02164, EC 1.3.5.1). Catalysed by succinate dehydrogenase flavoprotein subunit: GMBLW1_16790; succinate dehydrogenase iron-sulfur subunit: GMBLW1_16800; succinate dehydrogenase cytochrome b subunit: GMBLW1_16780, unnamed protein product (GMBLW1_44660).
(6) Fumarate <=> (S)-Malate. (S)-Malate <=> Fumarate + H2O (R01082, EC 4.2.1.2). Catalysed by fumarate hydratase, class II: GMBLW1_11840.
(7) (S)-Malate <=> Oxaloacetate. (S)-Malate + NAD+ <=> Oxaloacetate + NADH + H+ (R00342, EC 1.1.1.37). Catalysed by malate dehydrogenase: GMBLW1_19910.

Reaction sequence 3
(1) Glycine + Lipoylprotein <=> [Protein]-S8-aminomethyldihydrolipoyllysine + CO2 (R03425, EC 1.4.4.2). Catalysed by glycine cleavage system P protein (glycine dehydrogenase) subunit 1: GMBLW1_16080; glycine cleavage system P protein (glycine dehydrogenase) subunit 2: GMBLW1_16060.
(2) [Protein]-S8-aminomethyldihydrolipoyllysine + Tetrahydrofolate <=> Dihydrolipoylprotein + 5,10-Methylenetetrahydrofolate + Ammonia (R04125, EC 2.1.2.10). Catalysed by glycine cleavage system T protein (aminomethyltransferase): GMBLW1_16100.
(3) Dihydrolipoylprotein => Lipoylprotein. Dihydrolipoylprotein + NAD+ <=> Lipoylprotein + NADH + H+ (R03815, EC 1.8.1.4). Catalysed by dihydrolipoyl dehydrogenase: GMBLW1_06560, GMBLW1_45090.
(4) From the substrate of step 2: Glycine + Tetrahydrofolate => Ammonia + 5,10-Methylenetetrahydrofolate. Glycine + Tetrahydrofolate + NAD+ <=> 5,10-Methylenetetrahydrofolate + Ammonia + CO2 + NADH + H+ (R01221, EC 1.4.1.27). Catalysed by glycine cleavage system P protein (glycine dehydrogenase) subunit 1: GMBLW1_16080; glycine cleavage system P protein (glycine dehydrogenase) subunit 2: GMBLW1_16060; dihydrolipoyl dehydrogenase: GMBLW1_06560, GMBLW1_45090; glycine cleavage system T protein (aminomethyltransferase): GMBLW1_16100; glycine cleavage system H protein: GMBLW1_16090, unnamed protein product (GMBLW1_38970), GMBLW1_45230.

Reaction sequence 4
(1) Oxaloacetate + Acetyl-CoA <=> Citrate. Citrate + CoA <=> Acetyl-CoA + H2O + Oxaloacetate (R00351, EC 2.3.3.1). Catalysed by citrate synthase: GMBLW1_06510.
(2) Citrate => Isocitrate. Citrate <=> cis-Aconitate + H2O (R01325, EC 4.2.1.3). Catalysed by aconitate hydratase: GMBLW1_15310. Then: Isocitrate <=> cis-Aconitate + H2O (R01900, EC 4.2.1.3). Catalysed by aconitate hydratase: GMBLW1_15310. Alternatively: Citrate <=> Isocitrate (R01324, EC 4.2.1.3). Catalysed by aconitate hydratase: GMBLW1_15310.
(3) Isocitrate <=> 2-Oxoglutarate. Isocitrate + NAD+ <=> 2-Oxoglutarate + CO2 + NADH + H+ (R00709, EC 1.1.1.41). Catalysed by isocitrate dehydrogenase (NAD+): GMBLW1_27990.

Reaction sequence 5 (genes listed for only part of it)
(1) alpha-D-Glucose => alpha-D-Glucose 6-phosphate. ATP + alpha-D-Glucose <=> ADP + alpha-D-Glucose 6-phosphate (R01786, EC 2.7.1.2). Catalysed by glucokinase: GMBLW1_03540, GMBLW1_47600, GMBLW1_51270.
(2) alpha-D-Glucose 6-phosphate <=> D-Fructose 6-phosphate (R13199, EC 5.3.1.9). Catalysed by glucose-6-phosphate isomerase: GMBLW1_23610, GMBLW1_30720.
(3) D-Fructose 6-phosphate => D-Fructose 1,6-bisphosphate. ATP + D-Fructose 6-phosphate <=> ADP + D-Fructose 1,6-bisphosphate (R00756, EC 2.7.1.11). Catalysed by ATP-dependent phosphofructokinase / diphosphate-dependent phosphofructokinase: GMBLW1_41550, GMBLW1_50070.
(4) D-Fructose 1,6-bisphosphate <=> Glycerone phosphate + D-Glyceraldehyde 3-phosphate. Reaction R01068.
(5) Glycerone phosphate <=> D-Glyceraldehyde 3-phosphate. Reaction R01015 (GMBLW1_50110), as in step 1 of reaction sequence 1.
(6) D-Glyceraldehyde 3-phosphate <=> 3-Phospho-D-glyceroyl phosphate. Reaction R01061 (GMBLW1_19900), as in step 2 of reaction sequence 1.
(7) 3-Phospho-D-glyceroyl phosphate <=> 3-Phospho-D-glycerate. Reaction R01512 (GMBLW1_19890), as in step 3 of reaction sequence 1.
(8) 3-Phospho-D-glycerate <=> 2-Phospho-D-glycerate. Reaction R01518 (GMBLW1_48200, GMBLW1_16940, GMBLW1_45950), as in step 4 of reaction sequence 1.
(9) 2-Phospho-D-glycerate <=> Phosphoenolpyruvate. Reaction R00658 (GMBLW1_09520), as in step 5 of reaction sequence 1.
(10) Phosphoenolpyruvate => Pyruvate. Reaction R00200 (GMBLW1_37160), as in step 6 of reaction sequence 1.

Reaction sequence 6 (genes listed for only part of it)
(1) Glycine => L-Serine. 5,10-Methylenetetrahydrofolate + Glycine + H2O <=> Tetrahydrofolate + L-Serine (R00945, EC 2.1.2.1). Catalysed by glycine hydroxymethyltransferase: GMBLW1_27270.
(2) L-Serine => Hydroxypyruvate. L-Serine + Glyoxylate <=> Hydroxypyruvate + Glycine (R00588, EC 2.6.1.45). Catalysed by alanine-glyoxylate transaminase / serine-glyoxylate transaminase / serine-pyruvate transaminase: GMBLW1_44760.
(3) Hydroxypyruvate => D-Glycerate. Reaction R01388.
(4) D-Glycerate => 2-Phospho-D-glycerate. D-Glycerate + ATP <=> 2-Phospho-D-glycerate + ADP (R08572, EC 2.7.1.165). Catalysed by glycerate 2-kinase: GMBLW1_07170.
(5) 2-Phospho-D-glycerate <=> Phosphoenolpyruvate. Reaction R00658 (GMBLW1_09520), as in step 5 of reaction sequence 1.
(6) Phosphoenolpyruvate => Oxaloacetate. Reaction R00345.
(7) Oxaloacetate <=> (S)-Malate. Reaction R00342 (GMBLW1_19910), as in step 7 of reaction sequence 2.
(8) (S)-Malate => L-Malyl-CoA. Reaction R01256.
(9) L-Malyl-CoA <=> Glyoxylate. Reaction R00473.
(10) Glyoxylate => Glycine. Reaction R00588 (GMBLW1_44760), as in step 2 of reaction sequence 6.

Further reactions
Acetyl-CoA => Malonyl-CoA. ATP + Acetyl-CoA + HCO3- <=> ADP + Orthophosphate + Malonyl-CoA (R00742, EC 6.4.1.2). Catalysed by acetyl-CoA carboxylase, biotin carboxylase subunit: GMBLW1_42460; acetyl-CoA carboxylase carboxyl transferase subunit alpha: GMBLW1_08470.
3-Hydroxypropionyl-CoA => Propenoyl-CoA. 3-Hydroxypropionyl-CoA <=> Propenoyl-CoA + H2O (R03045, EC 4.2.1.17). Catalysed by 3-hydroxyacyl-CoA dehydrogenase / enoyl-CoA hydratase / 3-hydroxybutyryl-CoA epimerase: GMBLW1_11530.
Succinate semialdehyde <=> 4-Hydroxybutanoic acid. 4-Hydroxybutanoic acid + NADP+ <=> Succinate semialdehyde + H+ + NADPH (R09281, EC 1.1.1.-). Catalysed by succinate semialdehyde reductase (NADPH): GMBLW1_43930.
Crotonoyl-CoA <=> (S)-3-Hydroxybutanoyl-CoA. (S)-3-Hydroxybutanoyl-CoA <=> Crotonoyl-CoA + H2O (R03026, EC 4.2.1.17). Catalysed by 3-hydroxyacyl-CoA dehydrogenase / enoyl-CoA hydratase / 3-hydroxybutyryl-CoA epimerase: GMBLW1_11530.
(S)-3-Hydroxybutanoyl-CoA <=> Acetoacetyl-CoA. (S)-3-Hydroxybutanoyl-CoA + NAD+ <=> Acetoacetyl-CoA + NADH + H+ (R01975, EC 1.1.1.35). Catalysed by 3-hydroxyacyl-CoA dehydrogenase / enoyl-CoA hydratase / 3-hydroxybutyryl-CoA epimerase: GMBLW1_11530.
Acetyl-CoA <=> Pyruvate. 2 Reduced ferredoxin + Acetyl-CoA + CO2 + 2 H+ <=> 2 Oxidized ferredoxin + Pyruvate + CoA (R01196, EC 1.2.7.11). Catalysed by 2-oxoglutarate/2-oxoacid ferredoxin oxidoreductase subunit alpha: GMBLW1_16360; 2-oxoglutarate/2-oxoacid ferredoxin oxidoreductase subunit beta: GMBLW1_16350.
(R)-3-Hydroxybutanoyl-CoA <=> Crotonoyl-CoA. (R)-3-Hydroxybutanoyl-CoA <=> Crotonoyl-CoA + H2O (R03027, EC 4.2.1.55). Catalysed by 3-hydroxybutyryl-CoA dehydratase: GMBLW1_02750.
D-Ribose 5-phosphate <=> D-Ribulose 5-phosphate (R01056, EC 5.3.1.6). Catalysed by ribose 5-phosphate isomerase B: GMBLW1_17540, GMBLW1_39200.
Pyruvate => Phosphoenolpyruvate. ATP + Pyruvate + Orthophosphate <=> AMP + Phosphoenolpyruvate + Diphosphate (R00206, EC 2.7.9.1). Catalysed by pyruvate, orthophosphate dikinase: GMBLW1_00470.
Hydrogen peroxide => Oxygen. 2 Hydrogen peroxide <=> Oxygen + 2 H2O (R00009, EC 1.11.1.6). Catalysed by catalase: GMBLW1_41330.
Glyoxylate + L-Glutamate => 2-Oxoglutarate + Glycine. Glycine + 2-Oxoglutarate <=> Glyoxylate + L-Glutamate (R00372, EC 2.6.1.44). Catalysed by alanine-glyoxylate transaminase / serine-glyoxylate transaminase / serine-pyruvate transaminase: GMBLW1_44760.
Glyoxylate => Glycine. L-Alanine + Glyoxylate <=> Pyruvate + Glycine (R00369, EC 2.6.1.44). Catalysed by alanine-glyoxylate transaminase / serine-glyoxylate transaminase / serine-pyruvate transaminase: GMBLW1_44760.
Acetate => Acetyl-CoA. ATP + Acetate + CoA <=> AMP + Diphosphate + Acetyl-CoA (R00235, EC 6.2.1.1). Catalysed by acetyl-CoA synthetase: GMBLW1_39510.
2-Dehydro-3-deoxy-6-phospho-D-gluconate <=> D-Glyceraldehyde 3-phosphate + Pyruvate (R05605, EC 4.1.2.14). Catalysed by 2-dehydro-3-deoxyphosphogluconate aldolase / (4S)-4-hydroxy-2-oxoglutarate aldolase: GMBLW1_20740.
Oxaloacetate => Phosphoenolpyruvate. ATP + Oxaloacetate <=> ADP + Phosphoenolpyruvate + CO2 (R00341, EC 4.1.1.49). Catalysed by phosphoenolpyruvate carboxykinase (ATP): GMBLW1_07080.
2-Oxoglutarate <=> L-Glutamate. L-Glutamate + NADP+ + H2O <=> 2-Oxoglutarate + Ammonia + NADPH + H+ (R00248, EC 1.4.1.3). Catalysed by glutamate dehydrogenase (NAD(P)+): GMBLW1_47420.
Pyruvate => Acetyl-CoA. Pyruvate + CoA + NAD+ <=> Acetyl-CoA + CO2 + NADH + H+ (R00209, EC 1.2.1.104). Catalysed by pyruvate dehydrogenase E1 component: GMBLW1_06580; dihydrolipoyl dehydrogenase: GMBLW1_06560, GMBLW1_45090; pyruvate dehydrogenase E2 component (dihydrolipoyllysine-residue acetyltransferase): GMBLW1_06570.
2-Oxoglutarate => Succinyl-CoA. 2-Oxoglutarate + CoA + NAD+ <=> Succinyl-CoA + CO2 + NADH + H+ (R08549, EC 1.2.1.105). Catalysed by dihydrolipoyl dehydrogenase: GMBLW1_06560, GMBLW1_45090.
alpha-D-Glucose 6-phosphate <=> beta-D-Fructose 6-phosphate (R02740, EC 5.3.1.9). Catalysed by glucose-6-phosphate isomerase: GMBLW1_23610, GMBLW1_30720.
L-Serine => Ammonia + Pyruvate. L-Serine <=> Pyruvate + Ammonia (R00220, EC 4.3.1.19). Catalysed by threonine dehydratase: GMBLW1_49070.
Links beta-D-Glucose and D-Glucono-1,5-lactone. beta-D-Glucose + NAD+ <=> D-Glucono-1,5-lactone + NADH + H+ (R01520, EC 1.1.1.47). Catalysed by glucose 1-dehydrogenase: GMBLW1_30510.
D-Glucono-1,5-lactone => D-Gluconic acid. D-Glucono-1,5-lactone + H2O <=> D-Gluconic acid (R01519, EC 3.1.1.17). Catalysed by gluconolactonase: GMBLW1_20020, GMBLW1_27150, GMBLW1_42650, GMBLW1_51740.
Links beta-D-Glucose and D-Glucono-1,5-lactone. beta-D-Glucose + NADP+ <=> D-Glucono-1,5-lactone + NADPH + H+ (R01521, EC 1.1.1.47). Catalysed by glucose 1-dehydrogenase: GMBLW1_30510.

Name of this pathway: Carbon metabolism - Tuwongella immobilis
KEGG pathway tim01200
Class: Pathway map

Carbon metabolism is the most basic aspect of life. This map presents an overall view of central carbon metabolism, where the number of carbons is shown for each compound denoted by a circle, excluding a cofactor (CoA, CoM, THF, or THMPT) that is replaced by an asterisk. The map contains carbon utilization pathways of glycolysis (map00010), pentose phosphate pathway (map00030), and citrate cycle (map00020), and six known carbon fixation pathways (map00710 and map00720) as well as some pathways of methane metabolism (map00680). The six carbon fixation pathways are: (1) reductive pentose phosphate cycle (Calvin cycle) in plants and cyanobacteria that perform oxygenic photosynthesis, (2) reductive citrate cycle in photosynthetic green sulfur bacteria and some chemolithoautotrophs, (3) 3-hydroxypropionate bi-cycle in photosynthetic green nonsulfur bacteria, two variants of 4-hydroxybutyrate pathways in Crenarchaeota called (4) hydroxypropionate-hydroxybutyrate cycle and (5) dicarboxylate-hydroxybutyrate cycle, and (6) reductive acetyl-CoA pathway in methanogenic bacteria.

Modules complete in this genome
Citrate cycle, first carbon oxidation, oxaloacetate => 2-oxoglutarate (M00010)
Citrate cycle, second carbon oxidation, 2-oxoglutarate => oxaloacetate (M00011)
Glycolysis, core module involving three-carbon compounds (M00002)
Pentose phosphate pathway, non-oxidative phase, fructose-6P => ribose-5P (M00007)
Glycine cleavage system (M00621)
Pyruvate oxidation, pyruvate => acetyl-CoA (M00307)
